One subsystem of Saccharomyces cerevisiae_ActSeekN--2459.900716071449-2881.031673918169 (SandraCastilloPriego/CarveFungi), a genome-scale metabolic model of Saccharomyces cerevisiae: 4 reactions and 3 genes.
The model file names no subsystems; reactions are grouped by the subsystem or pathway that their identifiers have in BiGG, VMH, KEGG or MetaCyc, so a group may be only a fragment of its pathway.

1. S-Adenosyl-L-methionine:8-amino-7-oxononanoate aminotransferase (2.6.1.62)_1
   8-amino-7-oxonooic acid zwitterion + S-adenosyl-L-methionine zwitterion + H+ <-> S-adenosyl-4-methylthio-2-oxobutanoate + 7,8-diaminonooate cation  (cytosol)
   Genes: NP_014456.1

2. 7.8-Diaminononanoate:carbon-dioxide cyclo-ligase (6.3.3.3)_1
   ATP(4-) + CO2 + 7,8-diaminonooate cation -> dethiobiotin(1-) + ADP(3-) + 3 H+ + phosphate  (cytosol)
   Genes: NP_014455.1

3. S-Adenosyl-L-methionine:8-amino-7-oxononanoate aminotransferase (2.6.1.62)_1
   8-amino-7-oxonooic acid zwitterion + S-adenosyl-L-methionine zwitterion + H+ <-> S-adenosyl-4-methylthio-2-oxobutanoate + 7,8-diaminonooate cation  (mitochondrion)

4. dethiobiotin:sulfur sulfurtransferase (2.8.1.6)_1
   hydrogen sulfide + dethiobiotin(1-) + 2 S-adenosyl-L-methionine zwitterion -> biotinate + 2 5'-deoxyadenosine + 2 L-methionine zwitterion + 2 H+  (mitochondrion)
   Genes: NP_011802.1

Subsystem: Biotin metabolism